Pathway: Microbial metabolism in diverse environments - Pseudomonas savastanoi pv. savastanoi
KEGG pathway psav01120
Organism: Pseudomonas savastanoi pv. savastanoi (Prokaryotes > Bacteria > other Gammaproteobacteria > Pseudomonas)
Genes are placed on KEGG's reference pathway by orthology. The organism may not use every step.
Only part of this genome's gene assignments is listed here.
Class: Pathway map

Lysine degradation, bacteria, L-lysine => glutarate => succinate/acetyl-CoA (module M00957, complete in this genome)
(1) L-Lysine <=> 5-Aminopentanamide. Reaction R00449.
(2) 5-Aminopentanamide <=> 5-Aminopentanoate. Reaction R02273.
(3) 5-Aminopentanoate <=> 5-Oxopentanoate. 5-Aminopentanoate + 2-Oxoglutarate <=> 5-Oxopentanoate + L-Glutamate (R02274, EC 2.6.1.48). Catalysed by 4-aminobutyrate aminotransferase / (S)-3-amino-2-methylpropionate transaminase / 5-aminovalerate transaminase: PSA3335_00605; 5-aminovalerate/4-aminobutyrate aminotransferase: PSA3335_00470.
(4) 5-Oxopentanoate <=> Glutarate. 5-Oxopentanoate + NAD+ + H2O <=> Glutarate + NADH + H+ (R02401, EC 1.2.1.20). Catalysed by succinate-semialdehyde dehydrogenase / glutarate-semialdehyde dehydrogenase: gabD (PSA3335_00595), PSA3335_16880.
(5) Glutarate + 2-Oxoglutarate <=> (S)-2-Hydroxyglutarate + Succinate. Reaction R12216.
(6) (S)-2-Hydroxyglutarate <=> 2-Oxoglutarate. Reaction R12217.
(7) From the product of step 4: Glutarate <=> Glutaryl-CoA. Reaction R13035.
(8) Glutaryl-CoA <=> Crotonoyl-CoA. Glutaryl-CoA + Electron-transferring flavoprotein <=> Crotonoyl-CoA + Reduced electron-transferring flavoprotein + CO2 (R02488, EC 1.3.8.6). Catalysed by glutaryl-CoA dehydrogenase: PSA3335_01025.
(9) Crotonoyl-CoA <=> (S)-3-Hydroxybutanoyl-CoA. (S)-3-Hydroxybutanoyl-CoA <=> Crotonoyl-CoA + H2O (R03026, EC 4.2.1.17). Catalysed by enoyl-CoA hydratase: PSA3335_14465; 3-hydroxyacyl-CoA dehydrogenase / enoyl-CoA hydratase / 3-hydroxybutyryl-CoA epimerase / enoyl-CoA isomerase: PSA3335_12785.
(10) (S)-3-Hydroxybutanoyl-CoA <=> Acetoacetyl-CoA. (S)-3-Hydroxybutanoyl-CoA + NAD+ <=> Acetoacetyl-CoA + NADH + H+ (R01975, EC 1.1.1.35). Catalysed by 3-hydroxyacyl-CoA dehydrogenase / enoyl-CoA hydratase / 3-hydroxybutyryl-CoA epimerase / enoyl-CoA isomerase: PSA3335_12785.
(11) Acetoacetyl-CoA <=> Acetyl-CoA. 2 Acetyl-CoA <=> CoA + Acetoacetyl-CoA (R00238, EC 2.3.1.16, 2.3.1.9). Catalysed by acetyl-CoA C-acetyltransferase: PSA3335_04000, PSA3335_07685, PSA3335_14460, PSA3335_15680; acetyl-CoA acyltransferase: fadA (PSA3335_12790).

Formaldehyde assimilation, xylulose monophosphate pathway (module M00344, partly present)
(1) Formaldehyde <=> Glycerone. Reaction R01440.
(2) Glycerone <=> Glycerone phosphate. Reaction R01011.
(3) Glycerone phosphate <=> D-Fructose 1,6-bisphosphate. D-Fructose 1,6-bisphosphate <=> Glycerone phosphate + D-Glyceraldehyde 3-phosphate (R01068, EC 4.1.2.13). Catalysed by fructose-bisphosphate aldolase, class II: PSA3335_26510.
(4) D-Fructose 1,6-bisphosphate <=> D-Fructose 6-phosphate. D-Fructose 1,6-bisphosphate + H2O <=> D-Fructose 6-phosphate + Orthophosphate (R00762, EC 3.1.3.11). Catalysed by fructose-1,6-bisphosphatase I: PSA3335_25480.

Further reactions
- Acetyl-CoA <=> Malonyl-CoA. ATP + Acetyl-CoA + HCO3- <=> ADP + Orthophosphate + Malonyl-CoA (R00742, EC 6.4.1.2). Catalysed by acetyl-CoA carboxylase carboxyl transferase subunit beta: PSA3335_20455; acetyl-CoA carboxylase biotin carboxyl carrier protein: PSA3335_15575, PSA3335_24025.
- 3-Hydroxypropionyl-CoA <=> Propenoyl-CoA. 3-Hydroxypropionyl-CoA <=> Propenoyl-CoA + H2O (R03045, EC 4.2.1.17). Catalysed by enoyl-CoA hydratase: PSA3335_14465; 3-hydroxyacyl-CoA dehydrogenase / enoyl-CoA hydratase / 3-hydroxybutyryl-CoA epimerase / enoyl-CoA isomerase: PSA3335_12785.
- Succinate <=> Fumarate. Quinone + Succinate <=> Hydroquinone + Fumarate (R02164, EC 1.3.5.1). Catalysed by succinate dehydrogenase flavoprotein subunit: PSA3335_18935; succinate dehydrogenase iron-sulfur subunit: PSA3335_18930; succinate dehydrogenase cytochrome b subunit: PSA3335_18945; succinate dehydrogenase membrane anchor subunit: PSA3335_18940.
- Fumarate <=> (S)-Malate. (S)-Malate <=> Fumarate + H2O (R01082, EC 4.2.1.2). Catalysed by fumarate hydratase, class II: PSA3335_22305.
- Phosphoenolpyruvate <=> Oxaloacetate. Orthophosphate + Oxaloacetate <=> H2O + Phosphoenolpyruvate + CO2 (R00345, EC 4.1.1.31). Catalysed by phosphoenolpyruvate carboxylase: PSA3335_10800.
- Isocitrate <=> cis-Aconitate. Isocitrate <=> cis-Aconitate + H2O (R01900, EC 4.2.1.3). Catalysed by aconitate hydratase A / 2-methylisocitrate dehydratase: PSA3335_12140.
- cis-Aconitate <=> Citrate. Citrate <=> cis-Aconitate + H2O (R01325, EC 4.2.1.3). Catalysed by aconitate hydratase A / 2-methylisocitrate dehydratase: PSA3335_12140.
- (R)-3-Hydroxybutanoyl-CoA <=> Crotonoyl-CoA. (R)-3-Hydroxybutanoyl-CoA <=> Crotonoyl-CoA + H2O (R03027, EC 4.2.1.55). Catalysed by 3-hydroxybutyryl-CoA dehydratase: PSA3335_06740.
- Oxaloacetate + Acetyl-CoA <=> Citrate. Citrate + CoA <=> Acetyl-CoA + H2O + Oxaloacetate (R00351, EC 2.3.3.5). Catalysed by 2-methylcitrate synthase: PSA3335_18625.
- 2-Oxoglutarate <=> L-Glutamate. L-Glutamate + NADP+ + H2O <=> 2-Oxoglutarate + Ammonia + NADPH + H+ (R00248, EC 1.4.1.13). Catalysed by glutamate synthase (NADPH) large chain: PSA3335_25260; glutamate synthase (NADPH) small chain: PSA3335_25255.
- 3-Phospho-D-glycerate <=> 3-Phospho-D-glyceroyl phosphate. ATP + 3-Phospho-D-glycerate <=> ADP + 3-Phospho-D-glyceroyl phosphate (R01512, EC 2.7.2.3). Catalysed by phosphoglycerate kinase: PSA3335_26530.
- D-Fructose 6-phosphate + D-Glyceraldehyde 3-phosphate <=> D-Erythrose 4-phosphate + D-Xylulose 5-phosphate (R01067, EC 2.2.1.1). Catalysed by transketolase: PSA3335_09785, PSA3335_09790, PSA3335_26540.
- D-Erythrose 4-phosphate + Glycerone phosphate <=> Sedoheptulose 1,7-bisphosphate. Sedoheptulose 1,7-bisphosphate <=> Glycerone phosphate + D-Erythrose 4-phosphate (R01829, EC 4.1.2.13). Catalysed by fructose-bisphosphate aldolase, class II: PSA3335_26510.
- Sedoheptulose 7-phosphate + D-Glyceraldehyde 3-phosphate <=> D-Ribose 5-phosphate + D-Xylulose 5-phosphate (R01641, EC 2.2.1.1). Catalysed by transketolase: PSA3335_09785, PSA3335_09790, PSA3335_26540.
- Delta1-Piperideine-2-carboxylate <=> L-Pipecolate. L-Pipecolate + NADP+ <=> Delta1-Piperideine-2-carboxylate + NADPH + H+ (R02203, EC 1.5.1.21). Catalysed by delta1-piperideine-2-carboxylate reductase: PSA3335_18020.
- L-Pipecolate <=> (S)-2,3,4,5-Tetrahydropyridine-2-carboxylate. (S)-2,3,4,5-Tetrahydropyridine-2-carboxylate <=> L-Pipecolate (R08414). Catalysed by L-pipecolate oxidase: PSA3335_11500.
- Glycine <=> L-Serine. 5,10-Methylenetetrahydrofolate + Glycine + H2O <=> Tetrahydrofolate + L-Serine (R00945, EC 2.1.2.1). Catalysed by glycine hydroxymethyltransferase: glyA (PSA3335_02060), glyA (PSA3335_23215).
- 2-Phospho-D-glycerate <=> Phosphoenolpyruvate. 2-Phospho-D-glycerate <=> Phosphoenolpyruvate + H2O (R00658, EC 4.2.1.11). Catalysed by enolase 1/2/3: PSA3335_11020.
- D-Fructose 6-phosphate <=> alpha-D-Glucose 6-phosphate. alpha-D-Glucose 6-phosphate <=> D-Fructose 6-phosphate (R13199, EC 5.3.1.9). Catalysed by glucose-6-phosphate isomerase: PSA3335_07700.
- alpha-D-Glucose 6-phosphate <=> beta-D-Glucose 6-phosphate (R02739, EC 5.3.1.9). Catalysed by glucose-6-phosphate isomerase: PSA3335_07700.
- p-Tolualdehyde <=> Toluate. p-Tolualdehyde + NADP+ + H2O <=> Toluate + NADPH + H+ (R05289, EC 1.2.1.28). Catalysed by benzaldehyde dehydrogenase (NAD): PSA3335_15740.
- 2-Methylbenzaldehyde <=> o-Toluate. 2-Methylbenzaldehyde + NADP+ + H2O <=> o-Toluate + NADPH + H+ (R05663, EC 1.2.1.28). Catalysed by benzaldehyde dehydrogenase (NAD): PSA3335_15740.
- 3-Methylbenzaldehyde <=> m-Methylbenzoate. 3-Methylbenzaldehyde + NADP+ + H2O <=> m-Methylbenzoate + NADPH + H+ (R05664, EC 1.2.1.28). Catalysed by benzaldehyde dehydrogenase (NAD): PSA3335_15740.
- 5-Carboxy-2-pentenoyl-CoA <=> (3S)-3-Hydroxyadipyl-CoA. 5-Carboxy-2-pentenoyl-CoA + H2O <=> (3S)-3-Hydroxyadipyl-CoA (R06942, EC 4.2.1.17). Catalysed by enoyl-CoA hydratase: PSA3335_14465; 3-hydroxyacyl-CoA dehydrogenase / enoyl-CoA hydratase / 3-hydroxybutyryl-CoA epimerase / enoyl-CoA isomerase: PSA3335_12785.
- (3S)-3-Hydroxyadipyl-CoA <=> 3-Oxoadipyl-CoA. (3S)-3-Hydroxyadipyl-CoA + NAD+ <=> 3-Oxoadipyl-CoA + NADH + H+ (R06941, EC 1.1.1.35). Catalysed by 3-hydroxyacyl-CoA dehydrogenase / enoyl-CoA hydratase / 3-hydroxybutyryl-CoA epimerase / enoyl-CoA isomerase: PSA3335_12785.
- 3-Oxoadipyl-CoA <=> Succinyl-CoA. Succinyl-CoA + Acetyl-CoA <=> CoA + 3-Oxoadipyl-CoA (R00829, EC 2.3.1.16). Catalysed by acetyl-CoA acyltransferase: fadA.
- D-Galactonate <=> 2-Dehydro-3-deoxy-D-galactonate. D-Galactonate <=> 2-Dehydro-3-deoxy-D-galactonate + H2O (R03033, EC 4.2.1.6). Catalysed by galactonate dehydratase: PSA3335_19025.
- L-Aspartate 4-semialdehyde <=> L-2,4-Diaminobutanoate. L-Glutamate + L-Aspartate 4-semialdehyde <=> 2-Oxoglutarate + L-2,4-Diaminobutanoate (R06977, EC 2.6.1.76). Catalysed by diaminobutyrate-2-oxoglutarate transaminase: PSA3335_16180, PSA3335_19240.
- cis,cis-Muconate <=> (S)-5-Oxo-2,5-dihydrofuran-2-acetate (R06989, EC 5.5.1.1). Catalysed by muconate cycloisomerase: PSA3335_12315.
- Benzaldehyde <=> Benzoate. Benzaldehyde + NAD+ + H2O <=> Benzoate + NADH + H+ (R01419, EC 1.2.1.28). Catalysed by benzaldehyde dehydrogenase (NAD): PSA3335_15740.
- Anthranilate <=> Catechol. Anthranilate + Oxygen + NADH + H+ <=> Catechol + Ammonia + CO2 + NAD+ (R00823, EC 1.14.12.1). Catalysed by anthranilate 1,2-dioxygenase reductase component: antC (PSA3335_12310).
- Anthranilate <=> Catechol. Anthranilate + Oxygen + NADPH + H+ <=> Catechol + Ammonia + CO2 + NADP+ (R00825, EC 1.14.12.1). Catalysed by anthranilate 1,2-dioxygenase reductase component: antC.
- (Z)-But-2-ene-1,2,3-tricarboxylate <=> (2S,3R)-3-Hydroxybutane-1,2,3-tricarboxylate. (2S,3R)-3-Hydroxybutane-1,2,3-tricarboxylate <=> (Z)-But-2-ene-1,2,3-tricarboxylate + H2O (R04425, EC 4.2.1.99). Catalysed by aconitate hydratase A / 2-methylisocitrate dehydratase: PSA3335_12140.
- Glycolate <=> Glyoxylate. Glycolate + Oxygen <=> Glyoxylate + Hydrogen peroxide (R00475, EC 1.1.3.15). Catalysed by glycolate dehydrogenase FAD-linked subunit: PSA3335_12590.
- Glycolate <=> Glyoxylate. Glycolate + Acceptor <=> Glyoxylate + Reduced acceptor (R00476, EC 1.1.99.14). Catalysed by glycolate dehydrogenase FAD-linked subunit: PSA3335_12590.
- Succinate <=> Succinyl-CoA. Succinyl-CoA + Acetate <=> Acetyl-CoA + Succinate (R10343, EC 2.8.3.18). Catalysed by succinyl-CoA:acetate CoA-transferase: PSA3335_01000.
- (S)-Malate <=> Glyoxylate. (S)-Malate + CoA <=> Acetyl-CoA + H2O + Glyoxylate (R00472, EC 2.3.3.9). Catalysed by malate synthase: PSA3335_02120.
- Pyruvate <=> Acetyl-CoA. Pyruvate + CoA + NAD+ <=> Acetyl-CoA + CO2 + NADH + H+ (R00209, EC 1.2.1.104). Catalysed by pyruvate dehydrogenase E1 component: PSA3335_20655; pyruvate dehydrogenase E2 component (dihydrolipoyllysine-residue acetyltransferase): PSA3335_24680.
- Succinate semialdehyde <=> Succinate. Succinate semialdehyde + NAD+ + H2O <=> Succinate + NADH + H+ (R00713, EC 1.2.1.16, 1.2.1.24). Catalysed by succinate-semialdehyde dehydrogenase / glutarate-semialdehyde dehydrogenase: gabD, PSA3335_16880; succinate-semialdehyde dehydrogenase: PSA3335_16975.
- Succinate semialdehyde <=> Succinate. Succinate semialdehyde + NADP+ + H2O <=> Succinate + NADPH + H+ (R00714, EC 1.2.1.16, 1.2.1.79). Catalysed by succinate-semialdehyde dehydrogenase / glutarate-semialdehyde dehydrogenase: gabD, PSA3335_16880; succinate-semialdehyde dehydrogenase: PSA3335_16975.
- 3-Methyl-cis,cis-hexadienedioate <=> 3-Methylmuconolactone (R09229, EC 5.5.1.1). Catalysed by muconate cycloisomerase: PSA3335_12315.
- L-Glutamate <=> L-Glutamine. 2 L-Glutamate + NADP+ <=> L-Glutamine + 2-Oxoglutarate + NADPH + H+ (R00114, EC 1.4.1.13). Catalysed by glutamate synthase (NADPH) large chain: PSA3335_25260; glutamate synthase (NADPH) small chain: PSA3335_25255.
- L-Glutamate <=> 2-Oxoglutarate. L-Glutamate + NAD+ + H2O <=> 2-Oxoglutarate + Ammonia + NADH + H+ (R00243, EC 1.4.1.2). Catalysed by glutamate dehydrogenase: PSA3335_21705.
- 2-Oxoglutarate <=> Succinyl-CoA. 2-Oxoglutarate + CoA + NAD+ <=> Succinyl-CoA + CO2 + NADH + H+ (R08549, EC 1.2.1.105). Catalysed by 2-oxoglutarate dehydrogenase E1 component: PSA3335_18925; 2-oxoglutarate dehydrogenase E2 component (dihydrolipoamide succinyltransferase): PSA3335_18920.
- 4-Aminobutanoate <=> Succinate semialdehyde. 4-Aminobutanoate + 2-Oxoglutarate <=> Succinate semialdehyde + L-Glutamate (R01648, EC 2.6.1.19). Catalysed by 4-aminobutyrate aminotransferase / (S)-3-amino-2-methylpropionate transaminase / 5-aminovalerate transaminase: PSA3335_00605; 5-aminovalerate/4-aminobutyrate aminotransferase: PSA3335_00470.
- L-Glutamate <=> L-Glutamyl-tRNA(Glu). tRNA(Glu) + L-Glutamate + ATP <=> L-Glutamyl-tRNA(Glu) + Diphosphate + AMP (R05578, EC 6.1.1.17). Catalysed by glutamyl-tRNA synthetase: PSA3335_19095.
- (S)-4-Amino-5-oxopentanoate <=> 5-Aminolevulinate. 5-Aminolevulinate <=> (S)-4-Amino-5-oxopentanoate (R02272, EC 5.4.3.8). Catalysed by glutamate-1-semialdehyde 2,1-aminomutase: PSA3335_16080, PSA3335_23730.
- Hydroxymethylbilane <=> Uroporphyrinogen III. Hydroxymethylbilane <=> Uroporphyrinogen III + H2O (R03165, EC 4.2.1.75). Catalysed by uroporphyrinogen-III synthase: PSA3335_00330.
- Isocitrate <=> Glyoxylate. Isocitrate <=> Succinate + Glyoxylate (R00479, EC 4.1.3.1). Catalysed by isocitrate/methylisocitrate lyase: PSA3335_13285.
- 3-Phospho-D-glycerate <=> 3-Phosphonooxypyruvate. 3-Phospho-D-glycerate + NAD+ <=> 3-Phosphonooxypyruvate + NADH + H+ (R01513, EC 1.1.1.95). Catalysed by D-3-phosphoglycerate dehydrogenase / 2-oxoglutarate reductase: PSA3335_26880.
- L-Serine <=> O-Acetyl-L-serine. L-Serine + Acetyl-CoA <=> O-Acetyl-L-serine + CoA (R00586, EC 2.3.1.30). Catalysed by serine O-acetyltransferase: PSA3335_25530.
- L-Serine <=> 5,10-Methylenetetrahydromethanopterin. L-Serine + 5,6,7,8-Tetrahydromethanopterin <=> 5,10-Methylenetetrahydromethanopterin + Glycine + H2O (R09099, EC 2.1.2.1). Catalysed by glycine hydroxymethyltransferase: glyA.
- alpha-D-Glucose 6-phosphate <=> beta-D-Fructose 6-phosphate (R02740, EC 5.3.1.9). Catalysed by glucose-6-phosphate isomerase: PSA3335_07700.
- 4-Maleylacetoacetate <=> 4-Fumarylacetoacetate (R03181, EC 5.2.1.2). Catalysed by maleylacetoacetate isomerase: PSA3335_12595.
- 3,4-Dihydroxybenzoate <=> 3-Carboxy-cis,cis-muconate. 3,4-Dihydroxybenzoate + Oxygen <=> 3-Carboxy-cis,cis-muconate (R01631, EC 1.13.11.3). Catalysed by protocatechuate 3,4-dioxygenase, alpha subunit: PSA3335_18110.
- 3-Hydroxybenzaldehyde <=> 3-Hydroxybenzoate. 3-Hydroxybenzaldehyde + NAD+ + H2O <=> 3-Hydroxybenzoate + NADH + H+ (R07667, EC 1.2.1.28). Catalysed by benzaldehyde dehydrogenase (NAD): PSA3335_15740.
- 4-Hydroxybenzaldehyde <=> 4-Hydroxybenzoate. 4-Hydroxybenzaldehyde + NAD+ + H2O <=> 4-Hydroxybenzoate + NADH + H+ (R01293, EC 1.2.1.28). Catalysed by benzaldehyde dehydrogenase (NAD): PSA3335_15740.
- D-Gluconic acid <=> 6-Phospho-D-gluconate. ATP + D-Gluconic acid <=> ADP + 6-Phospho-D-gluconate (R01737, EC 2.7.1.12). Catalysed by gluconokinase: PSA3335_12560.
- L-Aspartate 4-semialdehyde <=> (2S,4S)-4-Hydroxy-2,3,4,5-tetrahydrodipicolinate. L-Aspartate 4-semialdehyde + Pyruvate <=> (2S,4S)-4-Hydroxy-2,3,4,5-tetrahydrodipicolinate + H2O (R10147, EC 4.3.3.7). Catalysed by 4-hydroxy-tetrahydrodipicolinate synthase: PSA3335_20690.
- 3-Hydroxypimeloyl-CoA <=> 3-Oxopimeloyl-CoA. 3-Hydroxypimeloyl-CoA + NAD+ <=> 3-Oxopimeloyl-CoA + NADH + H+ (R05305, EC 1.1.1.35). Catalysed by 3-hydroxyacyl-CoA dehydrogenase / enoyl-CoA hydratase / 3-hydroxybutyryl-CoA epimerase / enoyl-CoA isomerase: PSA3335_12785.
- 3-Oxopimeloyl-CoA <=> Glutaryl-CoA. 3-Oxopimeloyl-CoA + CoA <=> Glutaryl-CoA + Acetyl-CoA (R05586, EC 2.3.1.16). Catalysed by acetyl-CoA acyltransferase: fadA.
- Xanthine <=> Urate. Xanthine + NAD+ + H2O <=> Urate + NADH + H+ (R02103, EC 1.17.1.4). Catalysed by xanthine dehydrogenase YagS FAD-binding subunit: PSA3335_17000; xanthine dehydrogenase large subunit: PSA3335_19910; xanthine dehydrogenase YagT iron-sulfur-binding subunit: PSA3335_17005, PSA3335_23555.
- Allantoate <=> (S)-Ureidoglycolate + Urea. Allantoate + H2O <=> (S)-Ureidoglycolate + Urea (R02422, EC 3.5.3.4). Catalysed by allantoicase: PSA3335_19945.
- Urea <=> HCO3- + Ammonia. Urea + 2 H2O <=> HCO3- + 2 Ammonia (R13420, EC 3.5.1.5). Catalysed by urease subunit alpha: PSA3335_24250; urease subunit beta: PSA3335_24245; urease subunit gamma: PSA3335_24230.
- Ammonia <=> L-Glutamine. ATP + L-Glutamate + Ammonia <=> ADP + Orthophosphate + L-Glutamine (R00253, EC 6.3.1.2). Catalysed by glutamine synthetase: PSA3335_08025, PSA3335_11680, PSA3335_17405, PSA3335_26690, PSA3335_26940, PSA3335_26945.
- Acrylic acid <=> Propenoyl-CoA. Acetyl-CoA + Acrylic acid <=> Acetate + Propenoyl-CoA (R05509, EC 2.8.3.12). Catalysed by glutaconate CoA-transferase, subunit A: PSA3335_05810; glutaconate CoA-transferase, subunit B: PSA3335_05815.
- Acrylic acid <=> Acrylamide. Acrylic acid + Ammonia <=> Acrylamide + H2O (R05551, EC 3.5.1.4). Catalysed by amidase: PSA3335_17470.
- 3'-Phosphoadenylyl sulfate <=> Adenylyl sulfate. 3'-Phosphoadenylyl sulfate + H2O <=> Adenylyl sulfate + Orthophosphate (R00508, EC 3.1.3.7). Catalysed by 3'(2'), 5'-bisphosphate nucleotidase: PSA3335_01390.
- D-Glucose 1-phosphate <=> UDP-glucose. UTP + D-Glucose 1-phosphate <=> Diphosphate + UDP-glucose (R00289, EC 2.7.7.9). Catalysed by UTP--glucose-1-phosphate uridylyltransferase: PSA3335_14720.
- O-Phospho-L-serine <=> L-Serine. O-Phospho-L-serine + H2O <=> L-Serine + Orthophosphate (R00582, EC 3.1.3.3). Catalysed by phosphoserine / homoserine phosphotransferase: PSA3335_18660.
- D-Fructose 1-phosphate <=> Glycerone phosphate. D-Fructose 1-phosphate <=> Glycerone phosphate + D-Glyceraldehyde (R02568, EC 4.1.2.13). Catalysed by fructose-bisphosphate aldolase, class II: PSA3335_26510.
- alpha-D-Glucose <=> beta-D-Glucose (R01602, EC 5.1.3.3). Catalysed by aldose 1-epimerase: PSA3335_17190.
- beta-D-Glucose <=> beta-D-Glucose 6-phosphate. ATP + beta-D-Glucose <=> ADP + beta-D-Glucose 6-phosphate (R01600, EC 2.7.1.2). Catalysed by glucokinase: PSA3335_09410.
- alpha-D-Glucose <=> alpha-D-Glucose 6-phosphate. ATP + alpha-D-Glucose <=> ADP + alpha-D-Glucose 6-phosphate (R01786, EC 2.7.1.2). Catalysed by glucokinase: PSA3335_09410.
- D-Glucose 1-phosphate <=> alpha-D-Glucose 6-phosphate (R00959, EC 5.4.2.2). Catalysed by phosphomannomutase / phosphoglucomutase: PSA3335_25795.
- 2,4,6/3,5-Pentahydroxycyclohexanone <=> 3D-3,5/4-Trihydroxycyclohexane-1,2-dione. 2,4,6/3,5-Pentahydroxycyclohexanone <=> 3D-3,5/4-Trihydroxycyclohexane-1,2-dione + H2O (R02782, EC 4.2.1.44). Catalysed by inosose dehydratase: PSA3335_12870.
- L-Homoserine <=> O-Phospho-L-homoserine. ATP + L-Homoserine <=> ADP + O-Phospho-L-homoserine (R01771, EC 2.7.1.39). Catalysed by phosphoserine / homoserine phosphotransferase: PSA3335_18660.
- L-Homoserine <=> L-Aspartate 4-semialdehyde. L-Homoserine + NAD+ <=> L-Aspartate 4-semialdehyde + NADH + H+ (R01773, EC 1.1.1.3). Catalysed by homoserine dehydrogenase: PSA3335_10655.
- L-Homoserine <=> L-Aspartate 4-semialdehyde. L-Homoserine + NADP+ <=> L-Aspartate 4-semialdehyde + NADPH + H+ (R01775, EC 1.1.1.3). Catalysed by homoserine dehydrogenase: PSA3335_10655.
- N-Succinyl-LL-2,6-diaminoheptanedioate <=> LL-2,6-Diaminoheptanedioate. N-Succinyl-LL-2,6-diaminoheptanedioate + H2O <=> Succinate + LL-2,6-Diaminoheptanedioate (R02734, EC 3.5.1.18). Catalysed by succinyl-diaminopimelate desuccinylase: PSA3335_02400, PSA3335_07350.
- LL-2,6-Diaminoheptanedioate <=> meso-2,6-Diaminoheptanedioate (R02735, EC 5.1.1.7). Catalysed by diaminopimelate epimerase: PSA3335_27110.
- meso-2,6-Diaminoheptanedioate <=> L-Lysine. meso-2,6-Diaminoheptanedioate <=> L-Lysine + CO2 (R00451, EC 4.1.1.20). Catalysed by diaminopimelate decarboxylase: PSA3335_16170, PSA3335_27115.
- 2-Carboxy-2,5-dihydro-5-oxofuran-2-acetate <=> 3-Carboxy-cis,cis-muconate (R03307, EC 5.5.1.2). Catalysed by 3-carboxy-cis,cis-muconate cycloisomerase: PSA3335_18100.
- 2-Carboxy-2,5-dihydro-5-oxofuran-2-acetate <=> 2-Oxo-2,3-dihydrofuran-5-acetate. 2-Carboxy-2,5-dihydro-5-oxofuran-2-acetate <=> 2-Oxo-2,3-dihydrofuran-5-acetate + CO2 (R03470, EC 4.1.1.44). Catalysed by 4-carboxymuconolactone decarboxylase: PSA3335_04730, PSA3335_18095, PSA3335_23535, PSA3335_23585.
- 3-Hydroxy-3-(4-methylpent-3-en-1-yl)glutaryl-CoA <=> 7-Methyl-3-oxo-6-octenoyl-CoA. 3-Hydroxy-3-(4-methylpent-3-en-1-yl)glutaryl-CoA <=> 7-Methyl-3-oxo-6-octenoyl-CoA + Acetate (R08090, EC 4.1.3.4). Catalysed by hydroxymethylglutaryl-CoA lyase: PSA3335_16575.
- 7-Methyl-3-oxo-6-octenoyl-CoA <=> 5-Methylhex-4-enoyl-CoA + Acetyl-CoA. 7-Methyl-3-oxo-6-octenoyl-CoA + CoA <=> 5-Methylhex-4-enoyl-CoA + Acetyl-CoA (R08091, EC 2.3.1.16). Catalysed by acetyl-CoA acyltransferase: fadA.
- (2E)-5-Methylhexa-2,4-dienoyl-CoA <=> 3-Hydroxy-5-methylhex-4-enoyl-CoA. (2E)-5-Methylhexa-2,4-dienoyl-CoA + H2O <=> 3-Hydroxy-5-methylhex-4-enoyl-CoA (R08093, EC 4.2.1.17). Catalysed by enoyl-CoA hydratase: PSA3335_14465; 3-hydroxyacyl-CoA dehydrogenase / enoyl-CoA hydratase / 3-hydroxybutyryl-CoA epimerase / enoyl-CoA isomerase: PSA3335_12785.
- 3-Hydroxy-5-methylhex-4-enoyl-CoA <=> 5-Methyl-3-oxo-4-hexenoyl-CoA. 3-Hydroxy-5-methylhex-4-enoyl-CoA + NAD+ <=> 5-Methyl-3-oxo-4-hexenoyl-CoA + NADH + H+ (R08094, EC 1.1.1.35). Catalysed by 3-hydroxyacyl-CoA dehydrogenase / enoyl-CoA hydratase / 3-hydroxybutyryl-CoA epimerase / enoyl-CoA isomerase: PSA3335_12785.
- 5-Methyl-3-oxo-4-hexenoyl-CoA <=> 3-Methylcrotonyl-CoA. 5-Methyl-3-oxo-4-hexenoyl-CoA + CoA <=> 3-Methylcrotonyl-CoA + Acetyl-CoA (R08095, EC 2.3.1.16). Catalysed by acetyl-CoA acyltransferase: fadA.
- 2-Aminoethylphosphonate <=> Phosphonoacetaldehyde. 2-Aminoethylphosphonate + Pyruvate <=> Phosphonoacetaldehyde + L-Alanine (R04152, EC 2.6.1.37). Catalysed by 2-aminoethylphosphonate-pyruvate transaminase: PSA3335_08055.
- O-Phospho-L-serine <=> 3-Phosphonooxypyruvate. O-Phospho-L-serine + 2-Oxoglutarate <=> 3-Phosphonooxypyruvate + L-Glutamate (R04173, EC 2.6.1.52). Catalysed by phosphoserine aminotransferase: PSA3335_22230.
- 3-Chloro-cis,cis-muconate <=> Protoanemonin. 3-Chloro-cis,cis-muconate <=> Protoanemonin + Hydrochloric acid + CO2 (R05390, EC 5.5.1.1). Catalysed by muconate cycloisomerase: PSA3335_12315.
- N-Succinyl-LL-2,6-diaminoheptanedioate <=> N-Succinyl-2-L-amino-6-oxoheptanedioate. N-Succinyl-LL-2,6-diaminoheptanedioate + 2-Oxoglutarate <=> N-Succinyl-2-L-amino-6-oxoheptanedioate + L-Glutamate (R04475, EC 2.6.1.17). Catalysed by acetylornithine/N-succinyldiaminopimelate aminotransferase: PSA3335_17255; N-succinyldiaminopimelate aminotransferase: PSA3335_02395, PSA3335_10905.
- 4-Methylmuconolactone <=> 3-Methyl-cis,cis-hexadienedioate (R05300, EC 5.5.1.1). Catalysed by muconate cycloisomerase: PSA3335_12315.
- Benzoylacetyl-CoA <=> Benzoyl-CoA. Benzoylacetyl-CoA + CoA <=> Benzoyl-CoA + Acetyl-CoA (R05506, EC 2.3.1.16). Catalysed by acetyl-CoA acyltransferase: fadA.
- Urea-1-carboxylate <=> CO2. Urea-1-carboxylate + H2O <=> 2 CO2 + 2 Ammonia (R00005, EC 3.5.1.54). Catalysed by allophanate hydrolase: PSA3335_06015, PSA3335_09725.
- 2-Phenylacetamide <=> Phenylacetic acid. 2-Phenylacetamide + H2O <=> Phenylacetic acid + Ammonia (R02540, EC 3.5.1.4). Catalysed by amidase: PSA3335_17470.
- Benzamide <=> Benzoate. Benzamide + H2O <=> Benzoate + Ammonia (R05590, EC 3.5.1.4). Catalysed by amidase: PSA3335_17470.
- 3-Fluoro-cis,cis-muconate <=> 4-Fluoromuconolactone (R08116, EC 5.5.1.1). Catalysed by muconate cycloisomerase: PSA3335_12315.
- 1-Keto-D-chiro-inositol <=> 2,4,6/3,5-Pentahydroxycyclohexanone (R09952, EC 5.3.99.11). Catalysed by 2-keto-myo-inositol isomerase: PSA3335_12885.
- 3,24-Dioxocholest-4-en-26-oyl-CoA <=> 3-Oxochol-4-en-24-oyl-CoA. 3,24-Dioxocholest-4-en-26-oyl-CoA + CoA <=> 3-Oxochol-4-en-24-oyl-CoA + Propanoyl-CoA (R13467, EC 2.3.1.16). Catalysed by acetyl-CoA acyltransferase: fadA.
- 3,22-Dioxochol-4-en-24-oyl-CoA <=> 3-Oxopregnene-20-carboxyl-CoA. 3,22-Dioxochol-4-en-24-oyl-CoA + CoA <=> 3-Oxopregnene-20-carboxyl-CoA + Acetyl-CoA (R13471, EC 2.3.1.16). Catalysed by acetyl-CoA acyltransferase: fadA.
- 3-[(3aS,4S,5R,7aS)-5-Hydroxy-7a-methyl-1-oxooctahydro-1H-inden-4-yl]-3-oxopropanoyl-CoA <=> (3aS,4S,5R,7aS)-5-Hydroxy-7a-methyl-1-oxooctahydro-1H-indene-4-carboxyl-CoA + Acetyl-CoA. 3-[(3aS,4S,5R,7aS)-5-Hydroxy-7a-methyl-1-oxooctahydro-1H-inden-4-yl]-3-oxopropanoyl-CoA + CoA <=> (3aS,4S,5R,7aS)-5-Hydroxy-7a-methyl-1-oxooctahydro-1H-indene-4-carboxyl-CoA + Acetyl-CoA (R13479, EC 2.3.1.16). Catalysed by acetyl-CoA acyltransferase: fadA.
- 9-Carboxy-6-methyl-3,7-dioxononanoyl-CoA <=> 7-Carboxy-4-methyl-5-oxoheptanoyl-CoA. 9-Carboxy-6-methyl-3,7-dioxononanoyl-CoA + CoA <=> 7-Carboxy-4-methyl-5-oxoheptanoyl-CoA + Acetyl-CoA (R13483, EC 2.3.1.16). Catalysed by acetyl-CoA acyltransferase: fadA.
- Guanidine <=> Carboxyguanidine. ATP + Guanidine + HCO3- <=> ADP + Orthophosphate + Carboxyguanidine (R13626, EC 6.3.4.26). Catalysed by urea/guanidine carboxylase: PSA3335_06020.
- Triuret <=> 1-Carboxybiuret. Triuret + H2O <=> 1-Carboxybiuret + Ammonia (R13636, EC 3.5.2.-). Catalysed by triuret hydrolase: PSA3335_09690.

Modules complete in this genome
- Pentose phosphate pathway, non-oxidative phase, fructose-6P => ribose-5P (M00007)
- Catechol ortho-cleavage, catechol => 3-oxoadipate (M00568)
- Lysine degradation, bacteria, L-lysine => glutarate => succinate/acetyl-CoA (M00957)
- Methylcitrate cycle (M00982)
